Biosynthesis of nucleotide sugars - Psychrobacter noctis
KEGG pathway pnoc01250
Organism: Psychrobacter noctis (Prokaryotes > Bacteria > other Gammaproteobacteria > Psychrobacter)
Projected from a reference pathway through KEGG orthologs, so not all of it need apply to this organism.
Only part of this genome's gene assignments is listed here.
Class: Pathway map

UDP-GlcNAc biosynthesis, prokaryotes, Fru-6P => UDP-GlcNAc (module M00909, complete in this genome):
Step 1: D-Fructose 6-phosphate => D-Glucosamine 6-phosphate. Reaction R00768.
Step 2: D-Glucosamine 6-phosphate => alpha-D-Glucosamine 1-phosphate. Reaction R02060.
Step 3: alpha-D-Glucosamine 1-phosphate => N-Acetyl-alpha-D-glucosamine 1-phosphate. Acetyl-CoA + alpha-D-Glucosamine 1-phosphate <=> CoA + N-Acetyl-alpha-D-glucosamine 1-phosphate (R05332, EC 2.3.1.157). Catalysed by bifunctional UDP-N-acetylglucosamine pyrophosphorylase / glucosamine-1-phosphate N-acetyltransferase: glmU (IEE84_12590).
Step 4: N-Acetyl-alpha-D-glucosamine 1-phosphate => UDP-N-acetyl-alpha-D-glucosamine. UTP + N-Acetyl-alpha-D-glucosamine 1-phosphate <=> Diphosphate + UDP-N-acetyl-alpha-D-glucosamine (R00416, EC 2.7.7.23). Catalysed by bifunctional UDP-N-acetylglucosamine pyrophosphorylase / glucosamine-1-phosphate N-acetyltransferase: glmU.

Further reactions:
  UDP-glucose <=> UDP-alpha-D-galactose (R00291, EC 5.1.3.2). Catalysed by UDP-glucose 4-epimerase: galE (IEE84_00595).

Modules complete in this genome:
  UDP-GlcNAc biosynthesis, prokaryotes, Fru-6P => UDP-GlcNAc (M00909)
  UDP-MurNAc biosynthesis, Fru-6P => UDP-MurNAc (M00995)
